A KEGG organism pathway
Organism: Shigella sonnei Ss046 (Prokaryotes > Bacteria > Enterobacteria > Shigella)
Projected from a reference pathway through KEGG orthologs, so not all of it need apply to this organism.

[Reaction sequence 1]
Step 1: 3,4-Dihydroxyphenylacetate => 2-Hydroxy-5-carboxymethylmuconate semialdehyde. 3,4-Dihydroxyphenylacetate + Oxygen <=> 2-Hydroxy-5-carboxymethylmuconate semialdehyde (R03303, EC 1.13.11.15). Catalysed by 3,4-dihydroxyphenylacetate 2,3-dioxygenase: hpaD (SSON_4497).
Step 2: 2-Hydroxy-5-carboxymethylmuconate semialdehyde => 5-Carboxymethyl-2-hydroxymuconate. 2-Hydroxy-5-carboxymethylmuconate semialdehyde + NAD+ + H2O <=> 5-Carboxymethyl-2-hydroxymuconate + NADH + H+ (R04418, EC 1.2.1.60). Catalysed by 5-carboxymethyl-2-hydroxymuconic-semialdehyde dehydrogenase: hpaE (SSON_4498).
Step 3: 5-Carboxymethyl-2-hydroxymuconate <=> 5-Carboxy-2-oxohept-3-enedioate (R04379, EC 5.3.3.10). Catalysed by 5-carboxymethyl-2-hydroxymuconate isomerase: hpaF (SSON_4496).
Step 4: 5-Carboxy-2-oxohept-3-enedioate => 2-Hydroxyhepta-2,4-dienedioate. 5-Carboxy-2-oxohept-3-enedioate <=> 2-Hydroxyhepta-2,4-dienedioate + CO2 (R04380, EC 4.1.1.68). Catalysed by 5-oxopent-3-ene-1,2,5-tricarboxylate decarboxylase / 2-hydroxyhepta-2,4-diene-1,7-dioate isomerase: hpaG (SSON_4499).
Step 5: 2-Hydroxyhepta-2,4-dienedioate => 2-Oxohept-3-enedioate. 2-Oxohept-3-enedioate <=> 2-Hydroxyhepta-2,4-dienedioate (R04134, EC 5.3.3.-). Catalysed by 5-oxopent-3-ene-1,2,5-tricarboxylate decarboxylase / 2-hydroxyhepta-2,4-diene-1,7-dioate isomerase: hpaG.

[Reaction sequence 2 (genes listed for only part of it)]
Step 1: trans-Cinnamate => cis-3-(3-Carboxyethenyl)-3,5-cyclohexadiene-1,2-diol. trans-Cinnamate + Oxygen + NADH + H+ <=> cis-3-(3-Carboxyethenyl)-3,5-cyclohexadiene-1,2-diol + NAD+ (R06783, EC 1.14.12.19). Catalysed by 3-phenylpropionate/trans-cinnamate dioxygenase ferredoxin reductase component: hcaD (SSON_2624); 3-phenylpropionate/trans-cinnamate dioxygenase subunit alpha: hcaA1 (SSON_2620); 3-phenylpropionate/trans-cinnamate dioxygenase subunit beta: hcaA2 (SSON_2621); 3-phenylpropionate/trans-cinnamate dioxygenase ferredoxin component: hcaC (SSON_2622).
Step 2: cis-3-(3-Carboxyethenyl)-3,5-cyclohexadiene-1,2-diol => trans-2,3-Dihydroxycinnamate. cis-3-(3-Carboxyethenyl)-3,5-cyclohexadiene-1,2-diol + NAD+ <=> trans-2,3-Dihydroxycinnamate + NADH + H+ (R06785, EC 1.3.1.87). Catalysed by 2,3-dihydroxy-2,3-dihydrophenylpropionate dehydrogenase: hcaB (SSON_2623).
Step 3: From the substrate of step 1: trans-Cinnamate => trans-3-Hydroxycinnamate. Reaction R06781. No gene is listed for this step.
Step 4: trans-3-Hydroxycinnamate => trans-2,3-Dihydroxycinnamate. trans-3-Hydroxycinnamate + Oxygen + NADH + H+ <=> trans-2,3-Dihydroxycinnamate + H2O + NAD+ (R06787, EC 1.14.13.127). Catalysed by 3-(3-hydroxy-phenyl)propionate hydroxylase: mhpA (SSON_0297).
Step 5: trans-2,3-Dihydroxycinnamate => 2-Hydroxy-6-ketononatrienedioate. trans-2,3-Dihydroxycinnamate + Oxygen <=> 2-Hydroxy-6-ketononatrienedioate (R06788, EC 1.13.11.16). Catalysed by 2,3-dihydroxyphenylpropionate 1,2-dioxygenase: mhpB (SSON_0295).
Step 6: 2-Hydroxy-6-ketononatrienedioate => 2-Hydroxy-2,4-pentadienoate. Reaction R06789. No gene is listed for this step.
Step 7: 2-Hydroxy-2,4-pentadienoate => 4-Hydroxy-2-oxopentanoate. 2-Hydroxy-2,4-pentadienoate + H2O <=> 4-Hydroxy-2-oxopentanoate (R02601, EC 4.2.1.80). Catalysed by 2-keto-4-pentenoate hydratase: mhpD (SSON_0329).
Step 8: 4-Hydroxy-2-oxopentanoate => Acetaldehyde. Acetaldehyde + Pyruvate <=> 4-Hydroxy-2-oxopentanoate (R00750, EC 4.1.3.39). Catalysed by 4-hydroxy 2-oxovalerate aldolase: mhpE (SSON_0331).
Step 9: Acetaldehyde => Acetyl-CoA. Acetaldehyde + CoA + NAD+ <=> Acetyl-CoA + NADH + H+ (R00228, EC 1.2.1.10). Catalysed by acetaldehyde dehydrogenase / alcohol dehydrogenase: adhE (SSON_1939); acetaldehyde dehydrogenase: mhpF (SSON_0330).

[Further reactions]
  2-Hydroxymuconate <=> gamma-Oxalocrotonate (R03966, EC 5.3.2.6). Catalysed by 4-oxalocrotonate tautomerase: ydcE (SSON_1664).
  2-Hydroxy-5-methyl-cis,cis-muconate <=> 2-Oxo-5-methyl-cis-muconate (R05389, EC 5.3.2.6). Catalysed by 4-oxalocrotonate tautomerase: ydcE.
  Phenol => 4-Hydroxybenzoate. 4-Hydroxybenzoate <=> Phenol + CO2 (R01238, EC 4.1.1.61). Catalysed by flavin prenyltransferase: ubiX (SSON_2369).
  4-Hydroxyphenylacetate => 3,4-Dihydroxyphenylacetate. 4-Hydroxyphenylacetate + Oxygen + NADH + H+ <=> 3,4-Dihydroxyphenylacetate + NAD+ + H2O (R02698, EC 1.14.14.9). Catalysed by 4-hydroxyphenylacetate 3-monooxygenase: hpaB (SSON_4489); flavin reductase (NADH): hpaC (SSON_4488).
  3-(3-Hydroxyphenyl)propanoic acid => 3-(2,3-Dihydroxyphenyl)propanoate. 3-(3-Hydroxyphenyl)propanoic acid + Oxygen + NADH + H+ <=> 3-(2,3-Dihydroxyphenyl)propanoate + H2O + NAD+ (R06786, EC 1.14.13.127). Catalysed by 3-(3-hydroxy-phenyl)propionate hydroxylase: mhpA.
  3-(2,3-Dihydroxyphenyl)propanoate => 2-Hydroxy-6-oxonona-2,4-diene-1,9-dioate. 3-(2,3-Dihydroxyphenyl)propanoate + Oxygen <=> 2-Hydroxy-6-oxonona-2,4-diene-1,9-dioate (R04376, EC 1.13.11.16). Catalysed by 2,3-dihydroxyphenylpropionate 1,2-dioxygenase: mhpB.
  Phenylpropanoate => cis-3-(Carboxy-ethyl)-3,5-cyclo-hexadiene-1,2-diol. Phenylpropanoate + Oxygen + NADH + H+ <=> cis-3-(Carboxy-ethyl)-3,5-cyclo-hexadiene-1,2-diol + NAD+ (R06782, EC 1.14.12.19). Catalysed by 3-phenylpropionate/trans-cinnamate dioxygenase ferredoxin reductase component: hcaD; 3-phenylpropionate/trans-cinnamate dioxygenase subunit alpha: hcaA1; 3-phenylpropionate/trans-cinnamate dioxygenase subunit beta: hcaA2; 3-phenylpropionate/trans-cinnamate dioxygenase ferredoxin component: hcaC.
  cis-3-(Carboxy-ethyl)-3,5-cyclo-hexadiene-1,2-diol => 3-(2,3-Dihydroxyphenyl)propanoate. cis-3-(Carboxy-ethyl)-3,5-cyclo-hexadiene-1,2-diol + NAD+ <=> 3-(2,3-Dihydroxyphenyl)propanoate + NADH + H+ (R06784, EC 1.3.1.87). Catalysed by 2,3-dihydroxy-2,3-dihydrophenylpropionate dehydrogenase: hcaB.
  1-Hydroxymethylnaphthalene => 1-Naphthaldehyde. 1-Hydroxymethylnaphthalene + NAD+ <=> 1-Naphthaldehyde + NADH + H+ (R06917, EC 1.1.1.1). Catalysed by S-(hydroxymethyl)glutathione dehydrogenase / alcohol dehydrogenase: adhC (SSON_0335); acetaldehyde dehydrogenase / alcohol dehydrogenase: adhE.
  (2-Naphthyl)methanol => 2-Naphthaldehyde. (2-Naphthyl)methanol + NAD+ <=> 2-Naphthaldehyde + NADH + H+ (R06927, EC 1.1.1.1). Catalysed by S-(hydroxymethyl)glutathione dehydrogenase / alcohol dehydrogenase: adhC; acetaldehyde dehydrogenase / alcohol dehydrogenase: adhE.

Name of this pathway: Degradation of aromatic compounds - Shigella sonnei Ss046
KEGG pathway ssn01220
Class: Pathway map

[Modules complete in this genome]
  Homoprotocatechuate degradation, homoprotocatechuate => 2-oxohept-3-enedioate (M00533)
